D-Glutamine and D-glutamate metabolism in Staphylococcus caprae
Subsystem of 29380.14 (emmamglass/ProbioticsAndWomensHealth), a genome-scale metabolic model of Staphylococcus caprae. It holds 3 reactions and 4 genes.
The model file names no subsystems; reactions are grouped by the subsystem or pathway that their identifiers have in BiGG, VMH, KEGG or MetaCyc, so a group may be only a fragment of its pathway.
The model names genes by KEGG entries, such as metz:METMT2_0819. These are probably homologs, not this organism's own genes.

- UDP-MurNAc + ATP + L-Alanine -> UDP-N-acetylmuramoyl-L-alanine + ADP + Phosphate + H+ in the cytosol. UDP-N-acetylmuramate:L-alanine ligase (ADP-forming) (EC 6.3.2.8), encoded by metz:METMT2_0819 or scar:DWB96_05690.
- UDP-N-acetylmuramoyl-L-alanine + ATP + D-Glutamate -> UDP-N-acetylmuramoyl-L-alanyl-D-glutamate + ADP + Phosphate + H+ in the cytosol. UDP-N-acetylmuramoyl-L-alanine:D-glutamate ligase(ADP-forming) (EC 6.3.2.9), encoded by scar:DWB96_08485.
- L-Glutamate <-> D-Glutamate in the cytosol. Glutamate Racemase (EC 5.1.1.3), encoded by scar:DWB96_08885.